Generated by homology with MetaCyc database (JunGeng/Microbiota-D3): genome-scale metabolic model of Streptococcus mutans UA159
File Streptococcus_mutans_UA159_Metacyc.xml in the GitHub repository JunGeng/Microbiota-D3.
This file was generated using the exportModel function in RAVEN Toolbox 2.0 and OutputSBML in libSBML

The model has 606 reactions, 832 metabolites and 539 genes. Metabolites by compartment: system 832.

Subsystems (reactions, genes):
- Reactions with no subsystem: 191, 211
- tRNA charging: 20, 22
- heterolactic fermentation: 13, 12
- Bifidobacterium shunt: 11, 11
- L-histidine biosynthesis: 10, 8
- glycolysis III (from glucose): 10, 11
- mixed acid fermentation: 10, 8
- glycolysis I (from glucose 6-phosphate): 9, 10
- gluconeogenesis III: 8, 9
- glycolysis II (from fructose 6-phosphate): 8, 9
- UDP-N-acetylmuramoyl-pentapeptide biosynthesis II (lysine-containing): 8, 9
- type I lipoteichoic acid biosynthesis (S. aureus): 8, 9
- formaldehyde assimilation III (dihydroxyacetone cycle): 8, 7
- glycolysis IV (plant cytosol): 8, 9
- palmitate biosynthesis II (bacteria and plants): 8, 3
- Calvin-Benson-Bassham cycle: 7, 6
- gluconeogenesis II (Methanobacterium thermoautotrophicum): 7, 8
- L-arginine biosynthesis II (acetyl cycle): 7, 9
- palmitate biosynthesis I (animals and fungi): 7, 1
- superpathway of glucose and xylose degradation: 6, 6
- purine ribonucleosides degradation: 6, 4
- L-tryptophan biosynthesis: 6, 7
- folate transformations II: 6, 4
- purine nucleobases degradation II (anaerobic): 6, 5
- UDP-N-acetylmuramoyl-pentapeptide biosynthesis I (meso-diaminopimelate containing): 6, 7
- partial TCA cycle (obligate autotrophs): 6, 6
- gluconeogenesis I: 6, 6
- formaldehyde assimilation II (assimilatory RuMP Cycle): 6, 6
- UMP biosynthesis II: 6, 7
- UMP biosynthesis III: 6, 8
- L-arginine biosynthesis III (via N-acetyl-L-citrulline): 6, 7
- anhydromuropeptides recycling I: 6, 6
- Rubisco shunt: 6, 5
- UDP-N-acetyl-D-glucosamine biosynthesis I: 5, 4
- inosine-5'-phosphate biosynthesis I: 5, 4
- inosine-5'-phosphate biosynthesis II: 5, 4
- L-methionine biosynthesis I: 5, 5
- folate transformations I: 5, 4
- formaldehyde assimilation I (serine pathway): 5, 5
- Entner-Doudoroff pathway I: 5, 5
- CDP-diacylglycerol biosynthesis III: 5, 5
- UDP-N-acetyl-D-galactosamine biosynthesis II: 5, 5
- poly(ribitol phosphate) wall teichoic acid biosynthesis I (B. subtilis): 5, 5
- glycerol degradation to butanol: 5, 5
- L-arginine biosynthesis IV (archaebacteria): 5, 7
- glycolysis V (Pyrococcus): 5, 5
- L-isoleucine biosynthesis II: 5, 6
- UMP biosynthesis I: 5, 6
- L-lysine biosynthesis I: 5, 5
- L-lysine biosynthesis II: 5, 5
- L-lysine biosynthesis III: 5, 5
- L-lysine biosynthesis VI: 5, 5
- L-glutamine biosynthesis III: 5, 4
- ethylene biosynthesis V (engineered): 5, 4
- superpathway of fermentation (Chlamydomonas reinhardtii): 5, 4
- lactose and galactose degradation I: 4, 8
- UDP-N-acetyl-D-glucosamine biosynthesis II: 4, 4
- isoprene biosynthesis II (engineered): 4, 4
- mevalonate pathway I: 4, 4
- adenine and adenosine salvage III: 4, 4
- inosine-5'-phosphate biosynthesis III: 4, 4
- N10-formyl-tetrahydrofolate biosynthesis: 4, 3
- L-ascorbate degradation I (bacterial, anaerobic): 4, 4
- 5-aminoimidazole ribonucleotide biosynthesis I: 4, 4
- L-citrulline biosynthesis: 4, 5
- 1,3-propanediol biosynthesis (engineered): 4, 5
- sucrose biosynthesis II: 4, 4
- stachyose degradation: 4, 5
- sucrose degradation II (sucrose synthase): 4, 4
- poly(glycerol phosphate) wall teichoic acid biosynthesis: 4, 4
- poly(ribitol phosphate) wall teichoic acid biosynthesis II (S. aureus): 4, 4
- sucrose biosynthesis I (from photosynthesis): 4, 4
- nucleoside and nucleotide degradation (archaea): 4, 4
- L-isoleucine biosynthesis I (from threonine): 4, 5
- coenzyme A biosynthesis I (prokaryotic): 4, 3
- purine deoxyribonucleosides degradation I: 4, 3
- UDP-N-acetylmuramoyl-pentapeptide biosynthesis III (meso-diaminopimelate containing): 4, 5
- TCA cycle I (prokaryotic): 4, 3
- TCA cycle II (plants and fungi): 4, 3
- TCA cycle III (animals): 4, 3
- TCA cycle IV (2-oxoglutarate decarboxylase): 4, 3
- TCA cycle VII (acetate-producers): 4, 3
- chorismate biosynthesis from 3-dehydroquinate: 4, 4
- bile acids degradation: 4, 1
- L-arginine biosynthesis I (via L-ornithine): 4, 6
- acetylene degradation: 4, 3
- ethanolamine utilization: 4, 3
- anaerobic energy metabolism (invertebrates, cytosol): 4, 5
- type IV lipoteichoic acid biosynthesis (S. pneumoniae): 4, 5
- (5Z)-dodecenoate biosynthesis I: 4, 3
- oleate biosynthesis IV (anaerobic): 4, 2
- peptidoglycan biosynthesis II (staphylococci): 4, 7
- pentose phosphate pathway (non-oxidative branch): 4, 3
- 1-butanol autotrophic biosynthesis (engineered): 4, 4
- mevalonate pathway II (archaea): 3, 3
- adenosine nucleotides degradation II: 3, 4
- guanosine ribonucleotides de novo biosynthesis: 3, 3
- inosine 5'-phosphate degradation: 3, 3
- L-methionine biosynthesis II (plants): 3, 3
- L-methionine biosynthesis IV (archaea): 3, 3
- S-adenosyl-L-methionine cycle I: 3, 3
- preQ0 biosynthesis: 3, 3
- L-ascorbate degradation II (bacterial, aerobic): 3, 3
- 5-aminoimidazole ribonucleotide biosynthesis II: 3, 3
- superpathway of 5-aminoimidazole ribonucleotide biosynthesis: 3, 3
- CDP-diacylglycerol biosynthesis II: 3, 3
- glucosylglycerol biosynthesis: 3, 3
- L-proline biosynthesis I: 3, 3
- L-proline biosynthesis III: 3, 3
- ppGpp biosynthesis: 3, 1
- glycogen degradation I: 3, 3
- sucrose degradation III (sucrose invertase): 3, 3
- starch biosynthesis: 3, 3
- Entner-Doudoroff pathway II (non-phosphorylative): 3, 3
- D-galactose degradation I (Leloir pathway): 3, 4
- D-galactose degradation V (Leloir pathway): 3, 4
- L-serine biosynthesis I: 3, 3
- sucrose degradation I (sucrose phosphotransferase): 3, 3
- sucrose degradation IV (sucrose phosphorylase): 3, 3
- formate assimilation into 5,10-methylenetetrahydrofolate: 3, 2
- reductive acetyl coenzyme A pathway I (homoacetogenic bacteria): 3, 2
- flavin biosynthesis I (bacteria and plants): 3, 2
- flavin biosynthesis III (fungi): 3, 2
- pyrimidine deoxyribonucleosides salvage: 3, 2
- superpathway of pyrimidine deoxyribonucleotides de novo biosynthesis (E. coli): 3, 2
- L-isoleucine biosynthesis III: 3, 4
- L-valine biosynthesis: 3, 5
- pyruvate fermentation to isobutanol (engineered): 3, 5
- coenzyme A biosynthesis II (eukaryotic): 3, 3
- 2'-deoxy-alpha-D-ribose 1-phosphate degradation: 3, 3
- purine deoxyribonucleosides degradation II: 3, 3
- pyrimidine ribonucleosides salvage I: 3, 2
- pyrimidine deoxyribonucleosides degradation: 3, 2
- TCA cycle V (2-oxoglutarate:ferredoxin oxidoreductase): 3, 2
- TCA cycle VIII (helicobacter): 3, 2
- glyoxylate cycle: 3, 2
- methylaspartate cycle: 3, 2
- urea cycle: 3, 4
- adenosine ribonucleotides de novo biosynthesis: 3, 3
- pyruvate fermentation to ethanol I: 3, 2
- C4 photosynthetic carbon assimilation cycle, NAD-ME type: 3, 4
- C4 photosynthetic carbon assimilation cycle, PEPCK type: 3, 4
- L-cysteine biosynthesis VI (from L-methionine): 3, 3
- reductive TCA cycle I: 3, 2
- L-ornithine biosynthesis I: 3, 3
- pyruvate fermentation to acetate II: 3, 3
- pyruvate fermentation to acetate IV: 3, 3
- (5Z)-dodecenoate biosynthesis II: 3, 3
- 3-methylbutanol biosynthesis (engineered): 3, 3
- L-leucine biosynthesis: 3, 3
- fatty acid biosynthesis initiation I: 3, 5
- pentose phosphate pathway (partial): 3, 2
- photosynthetic 3-hydroxybutanoate biosynthesis (engineered): 3, 3
- queuosine biosynthesis: 3, 3
- 4-amino-2-methyl-5-diphosphomethylpyrimidine biosynthesis (yeast): 3, 3
- thiamine formation from pyrithiamine and oxythiamine (yeast): 3, 1
- thiamine salvage IV (yeast): 3, 1
- CMP-legionaminate biosynthesis I: 2, 2
- UDP-N-acetyl-D-galactosamine biosynthesis III: 2, 2
- methylerythritol phosphate pathway I: 2, 2
- methylerythritol phosphate pathway II: 2, 2
- mevalonate pathway III (archaea): 2, 2
- adenosine nucleotides degradation I: 2, 2
- adenine salvage: 2, 2
- L-threonine biosynthesis: 2, 2
- L-methionine biosynthesis III: 2, 2
- L-methionine salvage from L-homocysteine: 2, 2
- S-adenosyl-L-methionine cycle II: 2, 2
- heme b biosynthesis II (anaerobic): 2, 2
- tetrahydrofolate biosynthesis: 2, 3
- 6-hydroxymethyl-dihydropterin diphosphate biosynthesis I: 2, 2
- 6-hydroxymethyl-dihydropterin diphosphate biosynthesis IV (Plasmodium): 2, 2
- guanine and guanosine salvage: 2, 3
- purine deoxyribonucleosides salvage: 2, 2
- folate polyglutamylation: 2, 2
- glycine betaine degradation I: 2, 2
- CDP-diacylglycerol biosynthesis I: 2, 2
- L-Ndelta-acetylornithine biosynthesis: 2, 2
- L-ornithine biosynthesis II: 2, 2
- N-acetylglucosamine degradation I: 2, 2
- chitin derivatives degradation: 2, 2
- GDP-glucose biosynthesis: 2, 2
- glucose and glucose-1-phosphate degradation: 2, 2
- trehalose degradation I (low osmolarity): 2, 3
- trehalose degradation V: 2, 2
- UDP-alpha-D-glucose biosynthesis I: 2, 2
- glycogen biosynthesis I (from ADP-D-Glucose): 2, 2
- poly(3-O-beta-D-glucopyranosyl-N-acetylgalactosamine 1-phosphate) wall teichoic acid biosynthesis: 2, 2
- tetrahydrofolate salvage from 5,10-methenyltetrahydrofolate: 2, 2
- D-galactose detoxification: 2, 3
- glutathione-mediated detoxification I: 2, 2
- mannitol cycle: 2, 2
- flavin biosynthesis II (archaea): 2, 2
- flavin biosynthesis IV (mammalian): 2, 1
- tRNA-uridine 2-thiolation (bacteria): 2, 3
- thiazole biosynthesis II (aerobic bacteria): 2, 2
- pyrimidine deoxyribonucleotide phosphorylation: 2, 2
- dTDP-3-acetamido-3,6-dideoxy-alpha-D-glucose biosynthesis: 2, 2
- dTDP-3-acetamido-alpha-D-fucose biosynthesis: 2, 2
- dTDP-4-O-demethyl-beta-L-noviose biosynthesis: 2, 2
- dTDP-6-deoxy-alpha-D-allose biosynthesis: 2, 2
- dTDP-D-beta-fucofuranose biosynthesis: 2, 2
- dTDP-D-desosamine biosynthesis: 2, 2
- dTDP-D-forosamine biosynthesis: 2, 2
- dTDP-D-olivose, dTDP-D-oliose and dTDP-D-mycarose biosynthesis: 2, 2
- dTDP-D-ravidosamine and dTDP-4-acetyl-D-ravidosamine biosynthesis: 2, 2
- dTDP-L-daunosamine biosynthesis: 2, 2
- dTDP-L-megosamine biosynthesis: 2, 2
- dTDP-L-mycarose biosynthesis: 2, 2
- dTDP-L-olivose biosynthesis: 2, 2
- dTDP-L-rhamnose biosynthesis: 2, 2
- dTDP-N-acetylthomosamine biosynthesis: 2, 2
- dTDP-N-acetylviosamine biosynthesis: 2, 2
- dTDP-alpha-D-mycaminose biosynthesis: 2, 2
- dTDP-beta-L-4-epi-vancosamine biosynthesis: 2, 2
- dTDP-beta-L-digitoxose biosynthesis: 2, 2
- L-isoleucine biosynthesis IV: 2, 3
- 3-dehydroquinate biosynthesis I: 2, 3
- pyrimidine ribonucleosides degradation: 2, 2
- UTP and CTP de novo biosynthesis: 2, 2
- L-phenylalanine biosynthesis I: 2, 1
- L-tyrosine biosynthesis II: 2, 2
- salinosporamide A biosynthesis: 2, 2
- L-citrulline degradation: 2, 3
- cardiolipin biosynthesis I: 2, 2
- 3-dehydroquinate biosynthesis II (archaea): 2, 2
- L-homoserine biosynthesis: 2, 2
- ectoine biosynthesis: 2, 2
- grixazone biosynthesis: 2, 2
- norspermidine biosynthesis: 2, 2
- spermidine biosynthesis II: 2, 2
- L-asparagine degradation III (mammalian): 2, 3
- nitric oxide biosynthesis II (mammals): 2, 2
- ethanol degradation I: 2, 1
- pyruvate fermentation to ethanol III: 2, 1
- adenine and adenosine salvage I: 2, 2
- adenine and adenosine salvage V: 2, 2
- autoinducer AI-2 biosynthesis I: 2, 2
- autoinducer AI-2 biosynthesis II (Vibrio): 2, 2
- L-cysteine biosynthesis I: 2, 2
- reductive TCA cycle II: 2, 1
- pyruvate fermentation to (R)-acetoin II: 2, 4
- pyruvate fermentation to (S)-acetoin: 2, 4
- L-lysine fermentation to acetate and butanoate: 2, 2
- acetate and ATP formation from acetyl-CoA I: 2, 2
- gallate degradation III (anaerobic): 2, 2
- methanogenesis from acetate: 2, 2
- purine nucleobases degradation I (anaerobic): 2, 2
- lipoate salvage II: 2, 2
- 2-oxoisovalerate decarboxylation to isobutanoyl-CoA: 2, 2
- nicotine degradation I (pyridine pathway): 2, 2
- peptidoglycan biosynthesis IV (Enterococcus faecium): 2, 2
- 3-hydroxypropanoate cycle: 2, 3
- 3-hydroxypropanoate/4-hydroxybutanate cycle: 2, 3
- glyoxylate assimilation: 2, 3
- 8-amino-7-oxononanoate biosynthesis I: 2, 1
- gramicidin S biosynthesis: 2, 2
- fatty acid elongation -- saturated: 2, 3
- palmitoleate biosynthesis I (from (5Z)-dodec-5-enoate): 2, 1
- pyruvate decarboxylation to acetyl CoA: 2, 2
- octanoyl-[acyl-carrier protein] biosynthesis (mitochondria, yeast): 2, 3
- lipoate salvage I: 2, 1
- mupirocin biosynthesis: 2, 3
- Entner-Doudoroff pathway III (semi-phosphorylative): 2, 2
- citrate lyase activation: 2, 2
- 2-oxoglutarate decarboxylation to succinyl-CoA: 2, 2
- glutathione-mediated detoxification II: 2, 2
- glutaminyl-tRNAgln biosynthesis via transamidation: 2, 3
- alpha-diglucosyldiacylglycerol biosynthesis: 2, 2
- pyridine nucleotide cycling (plants): 2, 2
- formaldehyde oxidation II (glutathione-dependent): 2, 2
- peptidoglycan cross-bridge biosynthesis III (Enterococcus faecalis): 2, 2
- carbon disulfide oxidation I (anaerobic): 2, 1
- fructan biosynthesis: 2, 1
- L-lyxose degradation: 2, 2
- Methanobacterium thermoautotrophicum biosynthetic metabolism: 2, 3
- L-proline biosynthesis II (from arginine): 2, 3
- hydroxymethylpyrimidine salvage: 2, 1
- L-cysteine biosynthesis IX (Trichomonas vaginalis): 2, 2
- D-galactosamine and N-acetyl-D-galactosamine degradation: 2, 5
- N-acetyl-D-galactosamine degradation: 2, 5
- galactitol degradation: 2, 5
- chitin biosynthesis: 2, 2
- NAD de novo biosynthesis I (from aspartate): 2, 1
- formaldehyde oxidation VII (THF pathway): 2, 1
- pyruvate fermentation to lactate: 1, 1
- all-trans-farnesol biosynthesis: 1, 1
- bisabolene biosynthesis (engineered): 1, 1
- mono-trans, poly-cis decaprenyl phosphate biosynthesis: 1, 1
- trans, trans-farnesyl diphosphate biosynthesis: 1, 1
- [2Fe-2S] iron-sulfur cluster biosynthesis: 1, 1
- ferrichrome A biosynthesis: 1, 1
- ketogenesis: 1, 1
- mevalonate degradation: 1, 1
- tetrahydromethanopterin biosynthesis: 1, 1
- 3,8-divinyl-chlorophyllide a biosynthesis II (anaerobic): 1, 1
- 6-hydroxymethyl-dihydropterin diphosphate biosynthesis II (Methanocaldococcus): 1, 1
- 6-hydroxymethyl-dihydropterin diphosphate biosynthesis III (Chlamydia): 1, 1
- 6-hydroxymethyl-dihydropterin diphosphate biosynthesis V (Pyrococcus): 1, 1
- guanine and guanosine salvage II: 1, 1
- drosopterin and aurodrosopterin biosynthesis: 1, 1
- erythro-tetrahydrobiopterin biosynthesis I: 1, 1
- erythro-tetrahydrobiopterin biosynthesis II: 1, 1
- tetrahydromonapterin biosynthesis: 1, 1
- threo-tetrahydrobiopterin biosynthesis: 1, 1
- methylglyoxal degradation I: 1, 2
- glycine betaine degradation II (mammalian): 1, 1
- glycine biosynthesis I: 1, 1
- photorespiration: 1, 1
- glycerol degradation II: 1, 2
- glycerol degradation V: 1, 2
- L-glutamate biosynthesis III: 1, 1
- nitrate reduction V (assimilatory): 1, 1
- nitrate reduction VI (assimilatory): 1, 1
- glutathione-peroxide redox reactions: 1, 2
- L-glutamine degradation I: 1, 1
- L-glutamate biosynthesis IV: 1, 1
- ammonia assimilation cycle I: 1, 1
- chitin degradation I (archaea): 1, 1
- trehalose degradation II (cytosolic): 1, 1
- trehalose degradation IV: 1, 1
- Escherichia coli serotype O86 O-antigen biosynthesis: 1, 1
- Escherichia coli serotype O9a O-antigen biosynthesis: 1, 1
- beta-D-galactosaminyl-(1rarr3)-N-acetyl-alpha-D-galactosamine biosynthesis: 1, 1
- enterobacterial common antigen biosynthesis: 1, 1
- 2-O-alpha-mannosyl-D-glycerate degradation: 1, 1
- D-galactarate degradation I: 1, 1
- D-glucarate degradation I: 1, 1
- glycolate and glyoxylate degradation I: 1, 1
- polymyxin A biosynthesis: 1, 1
- guanosine nucleotides degradation III: 1, 2
- D-serine degradation: 1, 1
- L-cysteine degradation II: 1, 1
- L-serine degradation: 1, 1
- L-tryptophan degradation II (via pyruvate): 1, 1
- felinine and 3-methyl-3-sulfanylbutan-1-ol biosynthesis: 1, 1
- L-cysteine biosynthesis III (from L-homocysteine): 1, 1
- L-methionine degradation II: 1, 1
- L-threonine degradation I: 1, 1
- hypoglycin biosynthesis: 1, 1
- D-sorbitol degradation I: 1, 1
- sucrose degradation VII (sucrose 3-dehydrogenase): 1, 1
- brassicicene C biosynthesis: 1, 1
- fusicoccin A biosynthesis: 1, 1
- geranylgeranyl diphosphate biosynthesis: 1, 1
- methyl phomopsenoate biosynthesis: 1, 1
- ophiobolin F biosynthesis: 1, 1
- paspaline biosynthesis: 1, 1
- plaunotol biosynthesis: 1, 1
- stellatic acid biosynthesis: 1, 1
- L-alanine biosynthesis III: 1, 2
- molybdenum cofactor biosynthesis: 1, 2
- tRNA-uridine 2-thiolation (cytoplasmic): 1, 2
- tRNA-uridine 2-thiolation (mammalian mitochondria): 1, 2
- tRNA-uridine 2-thiolation (thermophilic bacteria): 1, 2
- tRNA-uridine 2-thiolation (yeast mitochondria): 1, 2
- thiazole biosynthesis I (facultative anaerobic bacteria): 1, 2
- pyrimidine deoxyribonucleotides biosynthesis from CTP: 1, 1
- pyrimidine deoxyribonucleotides de novo biosynthesis I: 1, 1
- pyrimidine deoxyribonucleotides de novo biosynthesis II: 1, 1
- pyrimidine deoxyribonucleotides de novo biosynthesis III: 1, 1
- pyrimidine deoxyribonucleotides de novo biosynthesis IV: 1, 1
- DIBOA-glucoside biosynthesis: 1, 1
- phosphatidate metabolism, as a signaling molecule: 1, 1
- N6-L-threonylcarbamoyladenosine37-modified tRNA biosynthesis: 1, 1
- pyrimidine ribonucleosides salvage II: 1, 1
- UTP and CTP dephosphorylation I: 1, 1
- UTP and CTP dephosphorylation II: 1, 1
- L-phenylalanine biosynthesis II: 1, 1
- L-tyrosine biosynthesis I: 1, 1
- L-tyrosine biosynthesis III: 1, 1
- bacilysin biosynthesis: 1, 1
- acetoin degradation: 1, 3
- allantoin degradation IV (anaerobic): 1, 1
- guadinomine B biosynthesis: 1, 1
- L-asparagine degradation I: 1, 1
- superpathway of L-aspartate and L-asparagine biosynthesis: 1, 1
- 4-hydroxy-2(1H)-quinolone biosynthesis: 1, 3
- acridone alkaloid biosynthesis: 1, 3
- superpathway of dTDP-glucose-derived O-antigen building blocks biosynthesis: 1, 1
- aminopropanol phosphate biosynthesis II: 1, 1
- melibiose degradation: 1, 1
- acetaldehyde biosynthesis I: 1, 1
- chitin degradation to ethanol: 1, 1
- ethanol degradation II: 1, 1
- pyruvate fermentation to ethanol II: 1, 1
- L-alanine biosynthesis I: 1, 1
- L-alanine degradation I: 1, 1
- L-alanine biosynthesis II: 1, 1
- L-alanine degradation II (to D-lactate): 1, 1
- L-alanine degradation III: 1, 1
- L-arginine degradation IV (arginine decarboxylase/agmatine deiminase pathway): 1, 1
- putrescine biosynthesis II: 1, 1
- (aminomethyl)phosphonate degradation: 1, 1
- adenine and adenosine salvage II: 1, 1
- glyphosate degradation III: 1, 1
- acyl carrier protein activation: 1, 1
- acyl carrier protein metabolism: 1, 1
- L-homocysteine biosynthesis: 1, 1
- pyruvate fermentation to (R)-acetoin I: 1, 3
- glycine degradation (Stickland reaction): 1, 1
- 2-aminoethylphosphonate degradation I: 1, 1
- 2-hydroxypenta-2,4-dienoate degradation: 1, 1
- L-threonine degradation IV: 1, 1
- triethylamine degradation: 1, 1
- daidzin and daidzein degradation: 1, 1
- 4-deoxy-L-threo-hex-4-enopyranuronate degradation: 1, 1
- S-methyl-5-thio-alpha-D-ribose 1-phosphate degradation I: 1, 1
- adenosine deoxyribonucleotides de novo biosynthesis II: 1, 1
- triclosan resistance: 1, 2
- uracil degradation III: 1, 1
- citrate degradation: 1, 1
- fatty acid biosynthesis initiation II: 1, 1
- superpathway of fatty acid biosynthesis initiation (E. coli): 1, 1
- isopropylamine degradation: 1, 1
- NADH repair: 1, 1
- L-aspartate biosynthesis: 1, 2
- L-aspartate degradation I: 1, 2
- L-aspartate degradation II: 1, 2
- L-glutamate degradation II: 1, 2
- biotin-carboxyl carrier protein assembly: 1, 2
- candicidin biosynthesis: 1, 2
- acetone degradation III (to propane-1,2-diol): 1, 1
- methylglyoxal degradation III: 1, 1
- xyloglucan degradation II (exoglucanase): 1, 1
- guanosine deoxyribonucleotides de novo biosynthesis II: 1, 1
- cis-vaccenate biosynthesis: 1, 1
- fatty acid biosynthesis (plant mitochondria): 1, 2
- peptidoglycan biosynthesis V (beta-lactam resistance): 1, 1
- L-glutamate biosynthesis V: 1, 1
- ammonia assimilation cycle II: 1, 1
- gondoate biosynthesis (anaerobic): 1, 1
- lipoate biosynthesis and incorporation II: 1, 1
- methanofuran biosynthesis: 1, 1
- thioredoxin pathway: 1, 1
- gallate biosynthesis: 1, 1
- quinate degradation I: 1, 1
- quinate degradation II: 1, 1
- malonate decarboxylase activation: 1, 1
- CMP phosphorylation: 1, 1
- juvenile hormone III biosynthesis I: 1, 1
- sulfur reduction III: 1, 1
- arsenate detoxification I (glutaredoxin): 1, 1
- tetrapyrrole biosynthesis I (from glutamate): 1, 1
- L-selenocysteine biosynthesis I (bacteria): 1, 1
- L-selenocysteine biosynthesis II (archaea and eukaryotes): 1, 1
- gamma-glutamyl cycle: 1, 1
- glutathione degradation (DUG pathway - yeast): 1, 1
- pyoluteorin biosynthesis: 1, 1
- NAD salvage pathway III (to nicotinamide riboside): 1, 1
- L-lysine biosynthesis V: 1, 1
- peptidoglycan cross-bridge biosynthesis IV (Weissella viridescens): 1, 1
- cis-zeatin biosynthesis: 1, 1
- indole-3-acetate activation I: 1, 1
- L-valine degradation I: 1, 2
- L-homomethionine biosynthesis: 1, 1
- L-leucine degradation I: 1, 2
- L-glutamate degradation V (via hydroxyglutarate): 1, 1
- anaerobic energy metabolism (invertebrates, mitochondrial): 1, 1
- pyruvate fermentation to acetate V: 1, 1
- superpathway of glycolysis, pyruvate dehydrogenase, TCA, and glyoxylate bypass: 1, 1
- ATP biosynthesis: 1, 3
- meso-butanediol biosynthesis I: 1, 1
- tabtoxinine-beta-lactam biosynthesis: 1, 1
- methylglyoxal degradation IV: 1, 3
- methylglyoxal degradation V: 1, 3
- carbon disulfide oxidation II (aerobic): 1, 1
- carbon disulfide oxidation III (metazoa): 1, 1
- thiocyanate degradation II: 1, 1
- phosalacine biosynthesis: 1, 1
- phosphinothricin tripeptide biosynthesis: 1, 1
- jasmonoyl-L-isoleucine inactivation: 1, 1
- L-isoleucine degradation I: 1, 2
- L-arabinose degradation I: 1, 1
- toxoflavin biosynthesis: 1, 1
- 5,6-dimethylbenzimidazole biosynthesis I (aerobic): 1, 1
- roseoflavin biosynthesis: 1, 1
- oleandomycin activation/inactivation: 1, 3
- xanthine and xanthosine salvage: 1, 1
- pyrimidine nucleobases salvage I: 1, 1
- di-trans,poly-cis-undecaprenyl phosphate biosynthesis: 1, 1
- UDP-alpha-D-galactose biosynthesis: 1, 2
- colanic acid building blocks biosynthesis: 1, 2
- mycolyl-arabinogalactan-peptidoglycan complex biosynthesis: 1, 2
- superpathway of UDP-glucose-derived O-antigen building blocks biosynthesis: 1, 2
- UDP-N-acetyl-alpha-D-mannosaminouronate biosynthesis: 1, 1
- UDP-N-acetyl-D-galactosamine biosynthesis I: 1, 1
- teichuronic acid biosynthesis (B. subtilis 168): 1, 1
- propane degradation I: 1, 1
- propane degradation II: 1, 1
- 2,5-xylenol and 3,5-xylenol degradation: 1, 2
- reductive monocarboxylic acid cycle: 1, 1
- sucrose degradation V (sucrose alpha-glucosidase): 1, 1
- incomplete reductive TCA cycle: 1, 2
- L-arginine degradation VI (arginase 2 pathway): 1, 1
- L-ornithine degradation II (Stickland reaction): 1, 1
- 4-amino-2-methyl-5-diphosphomethylpyrimidine biosynthesis: 1, 1
- pyridoxal 5'-phosphate salvage II (plants): 1, 1
- PRPP biosynthesis: 1, 2
- heme b biosynthesis I (aerobic): 1, 1
- superpathway of heme b biosynthesis from uroporphyrinogen-III: 1, 1
- L-threonine degradation V: 1, 1
- procollagen hydroxylation and glycosylation: 1, 2
- thiamine diphosphate biosynthesis IV (eukaryotes): 1, 1
- thiamine salvage II: 1, 1
- L-phenylalanine biosynthesis III (cytosolic, plants): 1, 1
- ethylene biosynthesis III (microbes): 1, 1
- reactive oxygen species degradation: 1, 1
- superoxide radicals degradation: 1, 1
- glycogen biosynthesis III (from alpha-maltose 1-phosphate): 1, 1
- glycogen degradation II: 1, 1
- starch degradation III: 1, 1
- starch degradation V: 1, 1
- streptomycin biosynthesis: 1, 1
- 4-aminobutanoate degradation II: 1, 1
- 4-hydroxyphenylacetate degradation: 1, 1
- nicotine degradation II (pyrrolidine pathway): 1, 1
- L-arginine degradation II (AST pathway): 1, 1
- cardiolipin biosynthesis II: 1, 1
- cardiolipin biosynthesis III: 1, 1
- phosphatidylglycerol biosynthesis I (plastidic): 1, 1
- phosphatidylglycerol biosynthesis II (non-plastidic): 1, 1
- sulfoacetaldehyde degradation I: 1, 1
- sulfolactate degradation II: 1, 1
- 1,5-anhydrofructose degradation: 1, 1
- D-sorbitol biosynthesis I: 1, 1
- GDP-mannose biosynthesis: 1, 1
- formaldehyde oxidation I: 1, 1
- sucrose biosynthesis III: 1, 1
- C4 photosynthetic carbon assimilation cycle, NADP-ME type: 1, 1
- CO2 fixation into oxaloacetate (anaplerotic): 1, 1
- phosphopantothenate biosynthesis I: 1, 1
- phosphopantothenate biosynthesis II: 1, 1
- superpathway of coenzyme A biosynthesis III (mammals): 1, 1
- D-sorbitol degradation II: 1, 1
- L-sorbose degradation: 1, 1
- oxalate degradation V: 1, 1
- D-cycloserine biosynthesis: 1, 1
- L-cysteine biosynthesis VII (from S-sulfo-L-cysteine): 1, 1
- seleno-amino acid biosynthesis (plants): 1, 1
- zwittermicin A biosynthesis: 1, 1
- homocysteine and cysteine interconversion: 1, 1
- 2'-deoxymugineic acid phytosiderophore biosynthesis: 1, 1
- L-methionine degradation I (to L-homocysteine): 1, 1
- S-adenosyl-L-methionine biosynthesis: 1, 1
- ethylene biosynthesis I (plants): 1, 1
- aliphatic glucosinolate biosynthesis, side chain elongation cycle: 1, 1
- L-malate degradation I: 1, 1
- NAD biosynthesis from 2-amino-3-carboxymuconate semialdehyde: 1, 1
- NAD salvage pathway I (PNC VI cycle): 1, 1
- NAD salvage pathway II (PNC IV cycle): 1, 1
- NAD salvage pathway V (PNC V cycle): 1, 1
- protein N-glycosylation (Haloferax volcanii): 1, 1
- S-methyl-L-methionine cycle: 1, 1
- S-methyl-5'-thioadenosine degradation I: 1, 1
- S-methyl-5'-thioadenosine degradation IV: 1, 1
- L-histidine degradation III: 1, 1
- mannitol degradation I: 1, 1